One subsystem of Path2Models BMID000000141719, a genome-scale metabolic model of Bifidobacterium longum subsp. infantis (strain 157F): 2 reactions and 2 genes.
The model assigns no subsystems; reactions are grouped by the KEGG pathway of their KEGG reaction, so a group may be only a fragment of its pathway. Arrows are two-way because the pipeline did not curate directions.

reaction | equation | compartment | EC | gene rule | PMID
L-tyrosine:2-oxoglutarate aminotransferase | 2-oxoglutarate + L-tyrosine zwitterion <-> 3-(4-hydroxyphenyl)pyruvate + L-glutamate | intracellular | 2.6.1.1, 2.6.1.5, 2.6.1.57, 2.6.1.9 | BLIF_0951 or BLIF_1351 | -
L-Tyrosine:oxygen oxidoreductase (deaminating) | H(+) + H2O + dioxygen + L-tyrosine zwitterion <-> H(+) + NH4(+) + 3-(4-hydroxyphenyl)pyruvate + hydrogen peroxide | intracellular | 1.4.3.2 | BLIF_0951 or BLIF_1351 | -

Subsystem: Isoquinoline alkaloid biosynthesis